Fatty acid synthesis in Escherichia coli KTE85
Subsystem of AGORA2 Escherichia coli KTE85, a genome-scale metabolic model of Escherichia coli KTE85, version 2.01. It holds 132 reactions and 12 genes.

reaction | equation | compartment | EC | gene rule | PMID
EAR10M11x: 10-methyl-trans-undec-2-enoyl-ACPNAD+ oxidoreductase (A-specific) | 10-methyl-trans-undec-2-enoyl-ACP + H+ + NADH -> 10-methyl-undecanoyl-ACP + NAD+ | cytosol | 1.3.1.9 | WGO_RS17850 | -
3OAS10M11: 10-methyl-undecanoyl-ACPmalonyl-[acyl-carrier-protein] C-acyltransferase (decarboxylating) | 10-methyl-undecanoyl-ACP + H+ + Malonyl-[acyl-carrier protein] -> 12-methyl-3-oxo-tridecanoyl-ACP + acyl carrier protein + CO2 | cytosol | 2.3.1.41 | WGO_RS18785 and WGO_RS18765 | -
3OAR12M13: 12-methyl-3-oxo-tridecanoyl-ACPNADP+ oxidoreductase | 12-methyl-3-oxo-tridecanoyl-ACP + H+ + NADPH <-> 12-methyl-3-hydroxy-tridecanoyl-ACP + NADP+ | cytosol | 1.1.1.100 | WGO_RS21130 or WGO_RS18775 | -
FAS140ACPrev: Fatty-acyl-ACP synthase (n-C14:0ACP), reversed | acyl carrier protein + CO2 + H2O + Myristoyl-ACP (n-C14:0ACP) + 2 NADP+ -> Dodecanoyl-ACP (n-C12:0ACP) + 3 H+ + Malonyl-[acyl-carrier protein] + 2 NADPH | cytosol | - | - | -
3OAS140: 3-oxoacyl-[acyl-carrier-protein] synthase (n-C14:0) | Dodecanoyl-ACP (n-C12:0ACP) + H+ + Malonyl-[acyl-carrier protein] -> 3-Oxotetradecanoyl-[acyl-carrier protein] + acyl carrier protein + CO2 | cytosol | 2.3.1.41 | (WGO_RS18765 and WGO_RS18785) or WGO_RS11430 | -
3OAR140: 3-oxoacyl-[acyl-carrier-protein] reductase (n-C14:0) | 3-Oxotetradecanoyl-[acyl-carrier protein] + H+ + NADPH <-> (R)-3-Hydroxytetradecanoyl-[acyl-carrier protein] + NADP+ | cytosol | 1.1.1.100 | WGO_RS18775 or WGO_RS21130 | -
3HAD140: 3-hydroxyacyl-[acyl-carrier-protein] dehydratase (n-C14:0) | (R)-3-Hydroxytetradecanoyl-[acyl-carrier protein] -> H2O + trans-Tetradec-2-enoyl-[acyl-carrier protein] | cytosol | 4.2.1.59 | - | -
EAR140x: enoyl-[acyl-carrier-protein] reductase (NADH) (n-C14:0) | H+ + NADH + trans-Tetradec-2-enoyl-[acyl-carrier protein] -> Myristoyl-ACP (n-C14:0ACP) + NAD+ | cytosol | 1.3.1.9 | WGO_RS17850 | -
3OAS160: 3-oxoacyl-[acyl-carrier-protein] synthase (n-C16:0) | H+ + Malonyl-[acyl-carrier protein] + Myristoyl-ACP (n-C14:0ACP) -> 3-Oxohexadecanoyl-[acyl-carrier protein] + acyl carrier protein + CO2 | cytosol | 2.3.1.41 | (WGO_RS18765 and WGO_RS18785) or WGO_RS11430 | -
3OAR160: 3-oxoacyl-[acyl-carrier-protein] reductase (n-C16:0) | 3-Oxohexadecanoyl-[acyl-carrier protein] + H+ + NADPH <-> R-3-hydroxypalmitoyl-[acyl-carrier protein] + NADP+ | cytosol | 1.1.1.100 | WGO_RS21130 or WGO_RS18775 | -
3HAD160: 3-hydroxyacyl-[acyl-carrier-protein] dehydratase (n-C16:0) | R-3-hydroxypalmitoyl-[acyl-carrier protein] -> H2O + trans-Hexadec-2-enoyl-[acyl-carrier protein] | cytosol | 4.2.1.59 | - | -
EAR160x: enoyl-[acyl-carrier-protein] reductase (NADH) (n-C16:0) | H+ + NADH + trans-Hexadec-2-enoyl-[acyl-carrier protein] -> NAD+ + Palmitoyl-ACP (n-C16:0ACP) | cytosol | 1.3.1.9 | WGO_RS17850 | -
3OAS180: 3-oxoacyl-[acyl-carrier-protein] synthase (n-C18:0) | H+ + Malonyl-[acyl-carrier protein] + Palmitoyl-ACP (n-C16:0ACP) -> 3-Oxooctadecanoyl-[acyl-carrier protein] + acyl carrier protein + CO2 | cytosol | 2.3.1.41 | WGO_RS18765 and WGO_RS18785 | -
3OAR180: 3-oxoacyl-[acyl-carrier-protein] reductase (n-C18:0) | 3-Oxooctadecanoyl-[acyl-carrier protein] + H+ + NADPH <-> (R)-3-Hydroxyoctadecanoyl-[acyl-carrier protein] + NADP+ | cytosol | 1.1.1.100 | WGO_RS21130 or WGO_RS18775 | -
3HAD180: 3-hydroxyacyl-[acyl-carrier-protein] dehydratase (n-C18:0) | (R)-3-Hydroxyoctadecanoyl-[acyl-carrier protein] -> H2O + trans-octadec-2-enoyl-[acyl-carrier protein] | cytosol | 4.2.1.59 | - | -
EAR180x: enoyl-[acyl-carrier-protein] reductase (NADH) (n-C18:0) | H+ + NADH + trans-octadec-2-enoyl-[acyl-carrier protein] -> NAD+ + Octadecanoyl-ACP (n-C18:0ACP) | cytosol | 1.3.1.9 | WGO_RS17850 | -
3OAS100: 3-oxoacyl-[acyl-carrier-protein] synthase (n-C10:0) | H+ + Malonyl-[acyl-carrier protein] + Octanoyl-ACP (n-C8:0ACP) -> 3-Oxodecanoyl-[acyl-carrier protein] + acyl carrier protein + CO2 | cytosol | 2.3.1.41 | (WGO_RS18765 and WGO_RS18785) or WGO_RS11430 | -
3OAR100: 3-oxoacyl-[acyl-carrier-protein] reductase (n-C10:0) | 3-Oxodecanoyl-[acyl-carrier protein] + H+ + NADPH <-> (R)-3-Hydroxydecanoyl-[acyl-carrier protein] + NADP+ | cytosol | 1.1.1.100 | WGO_RS21130 or WGO_RS18775 | -
3HAD100: 3-hydroxyacyl-[acyl-carrier-protein] dehydratase (n-C10:0) | (R)-3-Hydroxydecanoyl-[acyl-carrier protein] -> H2O + trans-Dec-2-enoyl-[acyl-carrier protein] | cytosol | 4.2.1.59 | - | -
EAR100x: enoyl-[acyl-carrier-protein] reductase (NADH) (n-C10:0) | H+ + NADH + trans-Dec-2-enoyl-[acyl-carrier protein] -> Decanoyl-ACP (n-C10:0ACP) + NAD+ | cytosol | 1.3.1.9 | WGO_RS17850 | -
3OAS120: 3-oxoacyl-[acyl-carrier-protein] synthase (n-C12:0) | Decanoyl-ACP (n-C10:0ACP) + H+ + Malonyl-[acyl-carrier protein] -> 3-Oxododecanoyl-[acyl-carrier protein] + acyl carrier protein + CO2 | cytosol | 2.3.1.41 | (WGO_RS18765 and WGO_RS18785) or WGO_RS11430 | -
3OAR120: 3-oxoacyl-[acyl-carrier-protein] reductase (n-C12:0) | 3-Oxododecanoyl-[acyl-carrier protein] + H+ + NADPH <-> (R)-3-Hydroxydodecanoyl-[acyl-carrier protein] + NADP+ | cytosol | 1.1.1.100 | WGO_RS21130 or WGO_RS18775 | -
3HAD120: 3-hydroxyacyl-[acyl-carrier-protein] dehydratase (n-C12:0) | (R)-3-Hydroxydodecanoyl-[acyl-carrier protein] -> H2O + trans-Dodec-2-enoyl-[acyl-carrier protein] | cytosol | 4.2.1.59 | - | -
EAR120x: enoyl-[acyl-carrier-protein] reductase (NADH) (n-C12:0) | H+ + NADH + trans-Dodec-2-enoyl-[acyl-carrier protein] -> Dodecanoyl-ACP (n-C12:0ACP) + NAD+ | cytosol | 1.3.1.9 | WGO_RS17850 | -
3OAS10M12: 10-methyl-dodecanoyl-ACPmalonyl-[acyl-carrier-protein] C-acyltransferase (decarboxylating) | 10-methyl-dodecanoyl-ACP + H+ + Malonyl-[acyl-carrier protein] -> 12-methyl-3-oxo-tetra-decanoyl-ACP + acyl carrier protein + CO2 | cytosol | 2.3.1.41 | WGO_RS18785 and WGO_RS18765 | -
3OAR12M14: 12-methyl-3-oxo-tetra-decanoyl-ACPNADP+ oxidoreductase | 12-methyl-3-oxo-tetra-decanoyl-ACP + H+ + NADPH <-> 12-methyl-3-hydroxy-tetra-decanoyl-ACP + NADP+ | cytosol | 1.1.1.100 | WGO_RS21130 or WGO_RS18775 | -
3HAD12M14: 12-methyl-3-hydroxy-tetra-decanoyl-ACP hydro-lyase | 12-methyl-3-hydroxy-tetra-decanoyl-ACP -> 12-methyl-trans-tetra-dec-2-enoyl-ACP + H2O | cytosol | 4.2.1.59 | - | -
EAR12M14x: 12-methyl-trans-tetra-dec-2-enoyl-ACPNAD+ oxidoreductase (A-specific) | 12-methyl-trans-tetra-dec-2-enoyl-ACP + H+ + NADH -> 12-methyl-tetra-decanoyl-ACP + NAD+ | cytosol | 1.3.1.9 | WGO_RS17850 | -
3OAS12M14: 12-methyl-tetra-decanoyl-ACPmalonyl-[acyl-carrier-protein] C-acyltransferase (decarboxylating) | 12-methyl-tetra-decanoyl-ACP + H+ + Malonyl-[acyl-carrier protein] -> 14-methyl-3-oxo-hexa-decanoyl-ACP + acyl carrier protein + CO2 | cytosol | 2.3.1.41 | WGO_RS18785 and WGO_RS18765 | -
3OAR14M16: 14-methyl-3-oxo-hexa-decanoyl-ACPNADP+ oxidoreductase | 14-methyl-3-oxo-hexa-decanoyl-ACP + H+ + NADPH <-> 14-methyl-3-hydroxy-hexa-decanoyl-ACP + NADP+ | cytosol | 1.1.1.100 | WGO_RS21130 or WGO_RS18775 | -
3HAD14M16: 14-methyl-3-hydroxy-hexa-decanoyl-ACP hydro-lyase | 14-methyl-3-hydroxy-hexa-decanoyl-ACP -> 14-methyl-trans-hexa-dec-2-enoyl-ACP + H2O | cytosol | 4.2.1.59 | - | -
EAR14M16x: 14-methyl-trans-hexa-dec-2-enoyl-ACPNAD+ oxidoreductase (A-specific) | 14-methyl-trans-hexa-dec-2-enoyl-ACP + H+ + NADH -> 14-methyl-hexa-decanoyl-ACP + NAD+ | cytosol | 1.3.1.9 | WGO_RS17850 | -
3OAS11M12: 11-methyl-dodecanoyl-ACPmalonyl-[acyl-carrier-protein] C-acyltransferase (decarboxylating) | 11-methyl-dodecanoyl-ACP + H+ + Malonyl-[acyl-carrier protein] -> 13-methyl-3-oxo-tetra-decanoyl-ACP + acyl carrier protein + CO2 | cytosol | 2.3.1.41 | WGO_RS18785 and WGO_RS18765 | -
3OAR13M14: 13-methyl-3-oxo-tetra-decanoyl-ACPNADP+ oxidoreductase | 13-methyl-3-oxo-tetra-decanoyl-ACP + H+ + NADPH <-> 13-methyl-3-hydroxy-tetra-decanoyl-ACP + NADP+ | cytosol | 1.1.1.100 | WGO_RS18775 or WGO_RS21130 | -
3HAD13M14: 13-methyl-3-hydroxy-tetra-decanoyl-ACP hydro-lyase | 13-methyl-3-hydroxy-tetra-decanoyl-ACP -> 13-methyl-trans-tetra-dec-2-enoyl-ACP + H2O | cytosol | 4.2.1.59 | - | -
EAR13M14x: 13-methyl-trans-tetra-dec-2-enoyl-ACPNAD+ oxidoreductase (A-specific) | 13-methyl-trans-tetra-dec-2-enoyl-ACP + H+ + NADH -> 13-methyl-tetra-decanoyl-ACP + NAD+ | cytosol | 1.3.1.9 | WGO_RS17850 | -
3OAS13M14: 13-methyl-tetra-decanoyl-ACPmalonyl-[acyl-carrier-protein] C-acyltransferase (decarboxylating) | 13-methyl-tetra-decanoyl-ACP + H+ + Malonyl-[acyl-carrier protein] -> 15-methyl-3-oxo-hexa-decanoyl-ACP + acyl carrier protein + CO2 | cytosol | 2.3.1.41 | WGO_RS18785 and WGO_RS18765 | -
3OAR15M16: 15-methyl-3-oxo-hexa-decanoyl-ACPNADP+ oxidoreductase | 15-methyl-3-oxo-hexa-decanoyl-ACP + H+ + NADPH <-> 15-methyl-3-hydroxy-hexa-decanoyl-ACP + NADP+ | cytosol | 1.1.1.100 | WGO_RS18775 or WGO_RS21130 | -
3HAD15M16: 15-methyl-3-hydroxy-hexa-decanoyl-ACP hydro-lyase | 15-methyl-3-hydroxy-hexa-decanoyl-ACP -> 15-methyl-trans-hexa-dec-2-enoyl-ACP + H2O | cytosol | 4.2.1.59 | - | -
EAR15M16x: 15-methyl-trans-hexa-dec-2-enoyl-ACPNAD+ oxidoreductase (A-specific) | 15-methyl-trans-hexa-dec-2-enoyl-ACP + H+ + NADH -> 15-methyl-hexa-decanoyl-ACP + NAD+ | cytosol | 1.3.1.9 | WGO_RS17850 | -
3OAS12M13: 12-methyl-tridecanoyl-ACPmalonyl-[acyl-carrier-protein] C-acyltransferase (decarboxylating) | 12-methyl-tridecanoyl-ACP + H+ + Malonyl-[acyl-carrier protein] -> 14-methyl-3-oxo-pentadecanoyl-ACP + acyl carrier protein + CO2 | cytosol | 2.3.1.41 | WGO_RS18785 and WGO_RS18765 | -
3OAR14M15: 14-methyl-3-oxo-pentadecanoyl-ACPNADP+ oxidoreductase | 14-methyl-3-oxo-pentadecanoyl-ACP + H+ + NADPH <-> 14-methyl-3-hydroxy-pentadecanoyl-ACP + NADP+ | cytosol | 1.1.1.100 | WGO_RS18775 or WGO_RS21130 | -
3OAS2M3: 2-methylpropionyl-ACPmalonyl-[acyl-carrier-protein] C-acyltransferase (decarboxylating) | 2-methylpropionyl-ACP,isobutyryl-ACP + H+ + Malonyl-[acyl-carrier protein] -> 4-methyl-3-oxo-pentanoyl-ACP + acyl carrier protein + CO2 | cytosol | 2.3.1.41 | WGO_RS18765 and WGO_RS18785 | -
3OAR4M5: 4-methyl-3-oxo-pentanoyl-ACPNADP+ oxidoreductase | 4-methyl-3-oxo-pentanoyl-ACP + H+ + NADPH <-> 4-methyl-3-hydroxy-pentanoyl-ACP + NADP+ | cytosol | 1.1.1.100 | WGO_RS18775 or WGO_RS21130 | -
3OAS3M4: 3-methylbutanoyl-ACPmalonyl-[acyl-carrier-protein] C-acyltransferase (decarboxylating) | 3-methylbutanoyl-ACP,isovaleryl-ACP + H+ + Malonyl-[acyl-carrier protein] -> 5-methyl-3-oxo-hexanoyl-ACP + acyl carrier protein + CO2 | cytosol | 2.3.1.41 | WGO_RS18785 and WGO_RS18765 | -
3OAR5M6: 5-methyl-3-oxo-hexanoyl-ACPNADP+ oxidoreductase | 5-methyl-3-oxo-hexanoyl-ACP + H+ + NADPH <-> 5-methyl-3-hydroxy-hexanoyl-ACP + NADP+ | cytosol | 1.1.1.100 | WGO_RS18775 or WGO_RS21130 | -
3HAD5M6: 5-methyl-3-hydroxy-hexanoyl-ACP hydro-lyase | 5-methyl-3-hydroxy-hexanoyl-ACP -> 5-methyl-trans-hex-2-enoyl-ACP + H2O | cytosol | 4.2.1.59 | - | -
EAR5M6x: 5-methyl-trans-hex-2-enoyl-ACPNAD+ oxidoreductase (A-specific) | 5-methyl-trans-hex-2-enoyl-ACP + H+ + NADH -> 5-methyl-hexanoyl-ACP + NAD+ | cytosol | 1.3.1.9 | WGO_RS17850 | -
3OAS5M6: 5-methyl-hexanoyl-ACPmalonyl-[acyl-carrier-protein] C-acyltransferase (decarboxylating) | 5-methyl-hexanoyl-ACP + H+ + Malonyl-[acyl-carrier protein] -> 7-methyl-3-oxo-octanoyl-ACP + acyl carrier protein + CO2 | cytosol | 2.3.1.41 | WGO_RS18765 and WGO_RS18785 | -
3OAR7M8: 7-methyl-3-oxo-octanoyl-ACPNADP+ oxidoreductase | 7-methyl-3-oxo-octanoyl-ACP + H+ + NADPH <-> 7-methyl-3-hydroxy-octanoyl-ACP + NADP+ | cytosol | 1.1.1.100 | WGO_RS18775 or WGO_RS21130 | -
3HAD7M8: 7-methyl-3-hydroxy-octanoyl-ACP hydro-lyase | 7-methyl-3-hydroxy-octanoyl-ACP -> 7-methyl-trans-oct-2-enoyl-ACP + H2O | cytosol | 4.2.1.59 | - | -
EAR7M8x: 7-methyl-trans-oct-2-enoyl-ACPNAD+ oxidoreductase (A-specific) | 7-methyl-trans-oct-2-enoyl-ACP + H+ + NADH -> 7-methyl-octanoyl-ACP + NAD+ | cytosol | 1.3.1.9 | WGO_RS17850 | -
3OAS7M8: 7-methyl-octanoyl-ACPmalonyl-[acyl-carrier-protein] C-acyltransferase (decarboxylating) | 7-methyl-octanoyl-ACP + H+ + Malonyl-[acyl-carrier protein] -> 9-methyl-3-oxo-decanoyl-ACP + acyl carrier protein + CO2 | cytosol | 2.3.1.41 | WGO_RS18765 and WGO_RS18785 | -
3OAR9M10: 9-methyl-3-oxo-decanoyl-ACPNADP+ oxidoreductase | 9-methyl-3-oxo-decanoyl-ACP + H+ + NADPH <-> 9-methyl-3-hydroxy-decanoyl-ACP + NADP+ | cytosol | 1.1.1.100 | WGO_RS21130 or WGO_RS18775 | -
3HAD9M10: 9-methyl-3-hydroxy-decanoyl-ACP hydro-lyase | 9-methyl-3-hydroxy-decanoyl-ACP -> 9-methyl-trans-dec-2-enoyl-ACP + H2O | cytosol | 4.2.1.59 | - | -
EAR9M10x: 9-methyl-trans-dec-2-enoyl-ACPNAD+ oxidoreductase (A-specific) | 9-methyl-trans-dec-2-enoyl-ACP + H+ + NADH -> 9-methyl-decanoyl-ACP + NAD+ | cytosol | 1.3.1.9 | WGO_RS17850 | -
3OAS9M10: 9-methyl-decanoyl-ACPmalonyl-[acyl-carrier-protein] C-acyltransferase (decarboxylating) | 9-methyl-decanoyl-ACP + H+ + Malonyl-[acyl-carrier protein] -> 11-methyl-3-oxo-dodecanoyl-ACP + acyl carrier protein + CO2 | cytosol | 2.3.1.41 | WGO_RS18785 and WGO_RS18765 | -
3OAR11M12: 11-methyl-3-oxo-dodecanoyl-ACPNADP+ oxidoreductase | 11-methyl-3-oxo-dodecanoyl-ACP + H+ + NADPH <-> 11-methyl-3-hydroxy-dodecanoyl-ACP + NADP+ | cytosol | 1.1.1.100 | WGO_RS18775 or WGO_RS21130 | -
3HAD11M12: 11-methyl-3-hydroxy-dodecanoyl-ACP hydro-lyase | 11-methyl-3-hydroxy-dodecanoyl-ACP -> 11-methyl-trans-dodec-2-enoyl-ACP + H2O | cytosol | 4.2.1.59 | - | -
EAR11M12x: 11-methyl-trans-dodec-2-enoyl-ACPNAD+ oxidoreductase (A-specific) | 11-methyl-trans-dodec-2-enoyl-ACP + H+ + NADH -> 11-methyl-dodecanoyl-ACP + NAD+ | cytosol | 1.3.1.9 | WGO_RS17850 | -
3OAS4M3O6: 4-methyl-3-oxo-hexanoyl-ACPmalonyl-[acyl-carrier-protein] C-acyltransferase (decarboxylating) | 2-methylbutanoyl-ACP,2-methylbutyryl-ACP + H+ + Malonyl-[acyl-carrier protein] -> 4-methyl-3-oxo-hexanoyl-ACP + acyl carrier protein + CO2 | cytosol | 2.3.1.41 | WGO_RS18765 and WGO_RS18785 | -
3OAR4M6: 4-methyl-3-oxo-hexanoyl-ACPNADP+ oxidoreductase | 4-methyl-3-oxo-hexanoyl-ACP + H+ + NADPH <-> 4-methyl-3-hydroxy-hexanoyl-ACP + NADP+ | cytosol | 1.1.1.100 | WGO_RS21130 or WGO_RS18775 | -
3HAD4M6: 4-methyl-3-hydroxy-hexanoyl-ACP hydro-lyase | 4-methyl-3-hydroxy-hexanoyl-ACP -> 4-methyl-trans-hex-2-enoyl-ACP + H2O | cytosol | 4.2.1.59 | - | -
EAR4M6x: 4-methyl-trans-hex-2-enoyl-ACPNAD+ oxidoreductase (A-specific) | 4-methyl-trans-hex-2-enoyl-ACP + H+ + NADH -> 4-methyl-hexanoyl-ACP + NAD+ | cytosol | 1.3.1.9 | WGO_RS17850 | -
3OAS4M6: 4-methyl-hexanoyl-ACPmalonyl-[acyl-carrier-protein] C-acyltransferase (decarboxylating) | 4-methyl-hexanoyl-ACP + H+ + Malonyl-[acyl-carrier protein] -> 6-methyl-3-oxo-octanoyl-ACP + acyl carrier protein + CO2 | cytosol | 2.3.1.41 | WGO_RS18785 and WGO_RS18765 | -
3OAR6M8: 6-methyl-3-oxo-octanoyl-ACPNADP+ oxidoreductase | 6-methyl-3-oxo-octanoyl-ACP + H+ + NADPH <-> 6-methyl-3-hydroxy-octanoyl-ACP + NADP+ | cytosol | 1.1.1.100 | WGO_RS21130 or WGO_RS18775 | -
3HAD6M8: 6-methyl-3-hydroxy-octanoyl-ACP hydro-lyase | 6-methyl-3-hydroxy-octanoyl-ACP -> 6-methyl-trans-oct-2-enoyl-ACP + H2O | cytosol | 4.2.1.59 | - | -
EAR6M8x: 6-methyl-trans-oct-2-enoyl-ACPNAD+ oxidoreductase (A-specific) | 6-methyl-trans-oct-2-enoyl-ACP + H+ + NADH -> 6-methyl-octanoyl-ACP + NAD+ | cytosol | 1.3.1.9 | WGO_RS17850 | -
3OAS6M8: 6-methyl-octanoyl-ACPmalonyl-[acyl-carrier-protein] C-acyltransferase (decarboxylating) | 6-methyl-octanoyl-ACP + H+ + Malonyl-[acyl-carrier protein] -> 8-methyl-3-oxo-decanoyl-ACP + acyl carrier protein + CO2 | cytosol | 2.3.1.41 | WGO_RS18765 and WGO_RS18785 | -
3OAR8M10: 8-methyl-3-oxo-decanoyl-ACPNADP+ oxidoreductase | 8-methyl-3-oxo-decanoyl-ACP + H+ + NADPH <-> 8-methyl-3-hydroxy-decanoyl-ACP + NADP+ | cytosol | 1.1.1.100 | WGO_RS18775 or WGO_RS21130 | -
3HAD8M10: 8-methyl-3-hydroxy-decanoyl-ACP hydro-lyase | 8-methyl-3-hydroxy-decanoyl-ACP -> 8-methyl-trans-dec-2-enoyl-ACP + H2O | cytosol | 4.2.1.59 | - | -
EAR8M10x: 8-methyl-trans-dec-2-enoyl-ACPNAD+ oxidoreductase (A-specific) | 8-methyl-trans-dec-2-enoyl-ACP + H+ + NADH -> 8-methyl-decanoyl-ACP + NAD+ | cytosol | 1.3.1.9 | WGO_RS17850 | -
3OAS8M10: 8-methyl-decanoyl-ACPmalonyl-[acyl-carrier-protein] C-acyltransferase (decarboxylating) | 8-methyl-decanoyl-ACP + H+ + Malonyl-[acyl-carrier protein] -> 10-methyl-3-oxo-dodecanoyl-ACP + acyl carrier protein + CO2 | cytosol | 2.3.1.41 | WGO_RS18765 and WGO_RS18785 | -
3OAR10M12: 10-methyl-3-oxo-dodecanoyl-ACPNADP+ oxidoreductase | 10-methyl-3-oxo-dodecanoyl-ACP + H+ + NADPH <-> 10-methyl-3-hydroxy-dodecanoyl-ACP + NADP+ | cytosol | 1.1.1.100 | WGO_RS18775 or WGO_RS21130 | -
3HAD10M12: 10-methyl-3-hydroxy-dodecanoyl-ACP hydro-lyase | 10-methyl-3-hydroxy-dodecanoyl-ACP -> 10-methyl-trans-dodec-2-enoyl-ACP + H2O | cytosol | 4.2.1.59 | - | -
EAR10M12x: 10-methyl-trans-dodec-2-enoyl-ACPNAD+ oxidoreductase (A-specific) | 10-methyl-trans-dodec-2-enoyl-ACP + H+ + NADH -> 10-methyl-dodecanoyl-ACP + NAD+ | cytosol | 1.3.1.9 | WGO_RS17850 | -
3OAS4M5: 4-methyl-pentanoyl-ACPmalonyl-[acyl-carrier-protein] C-acyltransferase (decarboxylating) | 4-methyl-pentanoyl-ACP + H+ + Malonyl-[acyl-carrier protein] -> 6-methyl-3-oxo-heptanoyl-ACP + acyl carrier protein + CO2 | cytosol | 2.3.1.41 | WGO_RS18785 and WGO_RS18765 | -
3OAR6M7: 6-methyl-3-oxo-heptanoyl-ACPNADP+ oxidoreductase | 6-methyl-3-oxo-heptanoyl-ACP + H+ + NADPH <-> 6-methyl-3-hydroxy-heptanoyl-ACP + NADP+ | cytosol | 1.1.1.100 | WGO_RS21130 or WGO_RS18775 | -
3OAS60: 3-oxoacyl-[acyl-carrier-protein] synthase (n-C6:0) | Butyryl-ACP (n-C4:0ACP) + H+ + Malonyl-[acyl-carrier protein] -> 3-Oxohexanoyl-[acyl-carrier protein] + acyl carrier protein + CO2 | cytosol | 2.3.1.41 | (WGO_RS18785 and WGO_RS18765) or WGO_RS11430 | -
3OAR60: 3-oxoacyl-[acyl-carrier-protein] reductase (n-C6:0) | 3-Oxohexanoyl-[acyl-carrier protein] + H+ + NADPH <-> (R)-3-Hydroxyhexanoyl-[acyl-carrier protein] + NADP+ | cytosol | 1.1.1.100 | WGO_RS18775 or WGO_RS21130 | -
3HAD60: 3-hydroxyacyl-[acyl-carrier-protein] dehydratase (n-C6:0) | (R)-3-Hydroxyhexanoyl-[acyl-carrier protein] -> H2O + trans-Hex-2-enoyl-[acyl-carrier protein] | cytosol | 4.2.1.59 | - | -
EAR60x: enoyl-[acyl-carrier-protein] reductase (NADH) (n-C6:0) | H+ + NADH + trans-Hex-2-enoyl-[acyl-carrier protein] -> Hexanoyl-ACP (n-C6:0ACP) + NAD+ | cytosol | 1.3.1.9 | WGO_RS17850 | -
3OAS80: 3-oxoacyl-[acyl-carrier-protein] synthase (n-C8:0) | H+ + Hexanoyl-ACP (n-C6:0ACP) + Malonyl-[acyl-carrier protein] -> 3-Oxooctanoyl-[acyl-carrier protein] + acyl carrier protein + CO2 | cytosol | 2.3.1.41 | (WGO_RS18785 and WGO_RS18765) or WGO_RS11430 | -
3OAR80: 3-oxoacyl-[acyl-carrier-protein] reductase (n-C8:0) | 3-Oxooctanoyl-[acyl-carrier protein] + H+ + NADPH <-> (R)-3-Hydroxyoctanoyl-[acyl-carrier protein] + NADP+ | cytosol | 1.1.1.100 | WGO_RS18775 or WGO_RS21130 | -
3HAD80: 3-hydroxyacyl-[acyl-carrier-protein] dehydratase (n-C8:0) | (R)-3-Hydroxyoctanoyl-[acyl-carrier protein] -> H2O + trans-Oct-2-enoyl-[acyl-carrier protein] | cytosol | 4.2.1.59 | - | -
EAR80x: enoyl-[acyl-carrier-protein] reductase (NADH) (n-C8:0) | H+ + NADH + trans-Oct-2-enoyl-[acyl-carrier protein] -> NAD+ + Octanoyl-ACP (n-C8:0ACP) | cytosol | 1.3.1.9 | WGO_RS17850 | -
3OAS6M7: 6-methyl-heptanoyl-ACPmalonyl-[acyl-carrier-protein] C-acyltransferase (decarboxylating) | 6-methyl-heptanoyl-ACP + H+ + Malonyl-[acyl-carrier protein] -> 8-methyl-3-oxo-nonanoyl-ACP + acyl carrier protein + CO2 | cytosol | 2.3.1.41 | WGO_RS18785 and WGO_RS18765 | -
3OAR8M9: 8-methyl-3-oxo-nonanoyl-ACPNADP+ oxidoreductase | 8-methyl-3-oxo-nonanoyl-ACP + H+ + NADPH <-> 8-methyl-3-hydroxy-nonanoyl-ACP + NADP+ | cytosol | 1.1.1.100 | WGO_RS18775 or WGO_RS21130 | -
3OAS8M9: 8-methyl-nonanoyl-ACPmalonyl-[acyl-carrier-protein] C-acyltransferase (decarboxylating) | 8-methyl-nonanoyl-ACP + H+ + Malonyl-[acyl-carrier protein] -> 10-methyl-3-oxo-undecanoyl-ACP + acyl carrier protein + CO2 | cytosol | 2.3.1.41 | WGO_RS18785 and WGO_RS18765 | -
3OAR10M11: 10-methyl-3-oxo-undecanoyl-ACPNADP+ oxidoreductase | 10-methyl-3-oxo-undecanoyl-ACP + H+ + NADPH <-> 10-methyl-3-hydroxy-undecanoyl-ACP + NADP+ | cytosol | 1.1.1.100 | WGO_RS18775 or WGO_RS21130 | -
KAS14: beta-ketoacyl-ACP synthase | Acetyl-ACP + H+ + Malonyl-[acyl-carrier protein] -> acyl carrier protein + Acetoacetyl-ACP + CO2 | cytosol | 2.3.1.41 | (WGO_RS18765 and WGO_RS18785) or WGO_RS11430 | -
3OAR40: 3-oxoacyl-[acyl-carrier-protein] reductase (n-C4:0) | Acetoacetyl-ACP + H+ + NADPH <-> (3R)-3-Hydroxyacyl-[acyl-carrier protein] + NADP+ | cytosol | 1.1.1.100 | WGO_RS18775 or WGO_RS21130 | -
3HAD40: 3-hydroxyacyl-[acyl-carrier-protein] dehydratase (n-C4:0) | (3R)-3-Hydroxyacyl-[acyl-carrier protein] -> But-2-enoyl-[acyl-carrier protein] + H2O | cytosol | 4.2.1.59 | - | -
EAR40x: enoyl-[acyl-carrier-protein] reductase (NADH) (n-C4:0) | But-2-enoyl-[acyl-carrier protein] + H+ + NADH -> Butyryl-ACP (n-C4:0ACP) + NAD+ | cytosol | 1.3.1.9 | WGO_RS17850 | -
EAR12M13x: 12-methyl-trans-tridec-2-enoyl-ACPNAD+ oxidoreductase (A-specific) | 12-methyl-trans-tridec-2-enoyl-ACP + H+ + NADH -> 12-methyl-tridecanoyl-ACP + NAD+ | cytosol | 1.3.1.9 | WGO_RS17850 | -
EAR14M15x: 14-methyl-trans-pentadec-2-enoyl-ACPNAD+ oxidoreductase (A-specific) | 14-methyl-trans-pentadec-2-enoyl-ACP + H+ + NADH -> 14-methyl-pentadecanoyl-ACP + NAD+ | cytosol | 1.3.1.9 | WGO_RS17850 | -
EAR4M5x: 4-methyl-trans-pent-2-enoyl-ACPNAD+ oxidoreductase (A-specific) | 4-methyl-trans-pent-2-enoyl-ACP + H+ + NADH -> 4-methyl-pentanoyl-ACP + NAD+ | cytosol | 1.3.1.9 | WGO_RS17850 | -
EAR6M7x: 6-methyl-trans-hept-2-enoyl-ACPNAD+ oxidoreductase (A-specific) | 6-methyl-trans-hept-2-enoyl-ACP + H+ + NADH -> 6-methyl-heptanoyl-ACP + NAD+ | cytosol | 1.3.1.9 | WGO_RS17850 | -
EAR8M9x: 8-methyl-trans-non-2-enoyl-ACPNAD+ oxidoreductase (A-specific) | 8-methyl-trans-non-2-enoyl-ACP + H+ + NADH -> 8-methyl-nonanoyl-ACP + NAD+ | cytosol | 1.3.1.9 | WGO_RS17850 | -
ECOAH12: 3-hydroxyacyl-CoA dehydratase (3-hydroxyisobutyryl-CoA) | 2-Methylprop-2-enoyl-CoA + H2O -> (S)-3-Hydroxyisobutyryl-CoA | cytosol | 4.2.1.17 | WGO_RS11345 or WGO_RS02980 | -
ECOAH9: 2-Methylprop-2-enoyl-CoA (2-Methylbut-2-enoyl-CoA) | 2-methylcrotonoyl-CoA(4-) + H2O <-> (2S,3S)-3-hydroxy-2-methylbutanoyl-CoA(4-) | cytosol | 4.2.1.17 | WGO_RS11345 or WGO_RS02980 | -
HACD9: 3-hydroxyacyl-CoA dehydrogenase (2-Methylacetoacetyl-CoA) | (2S,3S)-3-hydroxy-2-methylbutanoyl-CoA(4-) + NAD+ <-> 2-methylacetoacetyl-CoA(4-) + H+ + NADH | cytosol | 1.1.1.35 | ((WGO_RS11345 or WGO_RS02980) and unknown gene) or (WGO_RS11345 or WGO_RS02980) | -
FACOAL140i: Fatty-Acid- Coenzyme A Ligase (Tetradecanoate) | ATP + CoA + tetradecanoate (n-C14:0) -> AMP + Diphosphate + Tetradecanoyl-CoA (n-C14:0CoA) | cytosol | 6.2.1.3 | WP_032139926.1 or WGO_RS14850 | -
FACOAL160i: C160 Fatty Acid Activation | ATP + CoA + Hexadecanoate (n-C16:0) -> AMP + Palmitoyl-CoA (n-C16:0CoA) + Diphosphate | cytosol | 6.2.1.3 | WGO_RS14850 or WP_032139926.1 | -
FACOAL161: Fatty-Acid- Coenzyme A Ligase (Hexadecenoate) | ATP + CoA + Hexadecenoate (n-C16:1) <-> AMP + Hexadecenoyl-CoA (n-C16:1CoA) + Diphosphate | cytosol | - | WGO_RS14850 or WP_032139926.1 | -
FACOAL180i: C180 Fatty Acid Activation | ATP + CoA + octadecanoate (n-C18:0) -> AMP + Diphosphate + Stearoyl-CoA (n-C18:0CoA) | cytosol | 6.2.1.3 | WP_032139926.1 or WGO_RS14850 | -
FACOAL181i: C181 Fatty Acid Activation | ATP + CoA + octadecenoate (n-C18:1) -> AMP + Octadecenoyl-CoA (n-C18:1CoA) + Diphosphate | cytosol | 6.2.1.3 | WP_032139926.1 or WGO_RS14850 | -
FACOALAI15: fatty-acid--CoA ligase (ANTEISO15) | ATP + CoA + Fatty acid (Anteiso-C15:0) <-> fa4coa,Anteiso-C15:0 CoA Anteisopentadecanoyl-CoA + AMP + Diphosphate | cytosol | 6.2.1.3 | WP_032139926.1 or WGO_RS14850 | -
FACOALAI17: fatty-acid--CoA ligase (ANTEISO17) | ATP + CoA + Fatty acid (Anteiso-C17:0) <-> fa12coa,Anteiso-C17:0 CoA Anteisoheptadecanoyl-CoA + AMP + Diphosphate | cytosol | 6.2.1.3 | WGO_RS14850 or WP_032139926.1 | -
FACOALI14: fatty-acid--CoA ligase (ISO14) | ATP + CoA + Fatty acid (Iso-C14:0) <-> AMP + fa1coa,Iso-C14:0 CoA Isotetradecanoyl-CoA + Diphosphate | cytosol | 6.2.1.3 | WGO_RS14850 or WP_032139926.1 | -
FACOALI15: fatty-acid--CoA ligase (ISO15) | ATP + CoA + Fatty acid (Iso-C15:0) <-> AMP + fa3coa,Iso-C15:0 CoA Isopentadecanoyl-CoA + Diphosphate | cytosol | 6.2.1.3 | WGO_RS14850 or WP_032139926.1 | -
FACOALI16: fatty-acid--CoA ligase (ISO16) | ATP + CoA + Fatty acid (iso-C16:0) <-> AMP + fa6coa,Iso-C16:0 CoA Isohexadecanoyl-CoA + Diphosphate | cytosol | 6.2.1.3 | WGO_RS14850 or WP_032139926.1 | -
FACOALI17: fatty-acid--CoA ligase (ISO17) | ATP + CoA + Fatty acid (Iso-C17:0) <-> AMP + fa11coa, Iso-C17:0 CoA Isoheptadecanoyl-CoA + Diphosphate | cytosol | 6.2.1.3 | WP_032139926.1 or WGO_RS14850 | -
HACD1: 3-hydroxyacyl-CoA dehydrogenase (acetoacetyl-CoA) | Acetoacetyl-CoA + H+ + NADH <-> (S)-3-hydroxybutanoyl-CoA(4-) + NAD+ | cytosol | 1.1.1.35 | (unknown gene and (WGO_RS11345 or WGO_RS02980)) or (WGO_RS11345 or WGO_RS02980) | -
ECOAH1: 3-hydroxyacyl-CoA dehydratase (3-hydroxybutanoyl-CoA) | (S)-3-hydroxybutanoyl-CoA(4-) <-> crotonoyl-CoA(4-) + H2O | cytosol | 4.2.1.17 | WGO_RS11345 or WGO_RS02980 | -
HACD2: 3-hydroxyacyl-CoA dehydrogenase (3-oxohexanoyl-CoA) | 3-Oxohexanoyl-CoA + H+ + NADH <-> (S)-3-Hydroxyhexanoyl-CoA + NAD+ | cytosol | 1.1.1.35 | (unknown gene and (WGO_RS02980 or WGO_RS11345)) or (WGO_RS02980 or WGO_RS11345) | -
HACD3: 3-hydroxyacyl-CoA dehydrogenase (3-oxooctanoyl-CoA) | 3-Oxooctanoyl-CoA + H+ + NADH <-> (S)-3-Hydroxyoctanoyl-CoA + NAD+ | cytosol | 1.1.1.35 | (unknown gene and (WGO_RS02980 or WGO_RS11345)) or (WGO_RS11345 or WGO_RS02980) | -
ECOAH3: 3-hydroxyacyl-CoA dehydratase (3-hydroxyoctanoyl-CoA) | (S)-3-Hydroxyoctanoyl-CoA <-> H2O + trans-Oct-2-enoyl-CoA | cytosol | 4.2.1.17 | WGO_RS02980 or WGO_RS11345 | -
HACD4: 3-hydroxyacyl-CoA dehydrogenase (3-oxodecanoyl-CoA) | 3-Oxodecanoyl-CoA + H+ + NADH <-> (S)-3-Hydroxydecanoyl-CoA + NAD+ | cytosol | 1.1.1.35 | ((WGO_RS11345 or WGO_RS02980) and unknown gene) or (WGO_RS02980 or WGO_RS11345) | -
ECOAH4: 3-hydroxyacyl-CoA dehydratase (3-hydroxydecanoyl-CoA) | (S)-3-Hydroxydecanoyl-CoA <-> trans-Dec-2-enoyl-CoA + H2O | cytosol | 4.2.1.17 | WGO_RS11345 or WGO_RS02980 | -
HACD5: 3-hydroxyacyl-CoA dehydrogenase (3-oxododecanoyl-CoA) | 3-Oxododecanoyl-CoA + H+ + NADH <-> (S)-3-Hydroxydodecanoyl-CoA + NAD+ | cytosol | 1.1.1.35 | (unknown gene and (WGO_RS02980 or WGO_RS11345)) or (WGO_RS02980 or WGO_RS11345) | -
ECOAH5: 3-hydroxyacyl-CoA dehydratase (3-hydroxydodecanoyl-CoA) | (S)-3-Hydroxydodecanoyl-CoA <-> trans-Dodec-2-enoyl-CoA + H2O | cytosol | 4.2.1.17 | WGO_RS11345 or WGO_RS02980 | -
HACD6: 3-hydroxyacyl-CoA dehydrogenase (3-oxotetradecanoyl-CoA) | 3-Oxotetradecanoyl-CoA + H+ + NADH <-> (S)-3-Hydroxytetradecanoyl-CoA + NAD+ | cytosol | 1.1.1.35 | (unknown gene and (WGO_RS02980 or WGO_RS11345)) or (WGO_RS02980 or WGO_RS11345) | -
ECOAH6: 3-hydroxyacyl-CoA dehydratase (3-hydroxytetradecanoyl-CoA) | (S)-3-Hydroxytetradecanoyl-CoA <-> H2O + trans-Tetradec-2-enoyl-CoA | cytosol | 4.2.1.17 | WGO_RS02980 or WGO_RS11345 | -
HACD7: 3-hydroxyacyl-CoA dehydrogenase (3-oxohexadecanoyl-CoA) | 3-oxopalmitoyl-CoA(4-) + H+ + NADH <-> (S)-3-Hydroxyhexadecanoyl-CoA + NAD+ | cytosol | 1.1.1.35 | ((WGO_RS11345 or WGO_RS02980) and unknown gene) or (WGO_RS02980 or WGO_RS11345) | -
ECOAH7: 3-hydroxyacyl-CoA dehydratase (3-hydroxyhexadecanoyl-CoA) | (S)-3-Hydroxyhexadecanoyl-CoA <-> H2O + trans-Hexadec-2-enoyl-CoA | cytosol | 4.2.1.17 | WGO_RS11345 or WGO_RS02980 | -
HADPCOADH3: 3-hydroxyadipyl-CoA dehydrogenase (NADH) | (3S)-3-Hydroxyadipyl-CoA + NAD+ -> H+ + NADH + 3-Oxoadipyl-CoA | cytosol | 1.1.1.35 | (unknown gene and (WGO_RS11345 or WGO_RS02980)) or (WGO_RS11345 or WGO_RS02980) | -
RE0578C: Palmitoyl Coenzyme A Hydrolase | docosanoylcoa + H2O <-> CoA + Behenic acid + H+ | cytosol | - | WGO_RS09505 or WGO_RS12520 | -
RE0579C: Palmitoyl Coenzyme A Hydrolase | H2O + tetracosanoyl-CoA (n-C24:0CoA) <-> CoA + H+ + lignocerate | cytosol | 3.1.2.2 | WGO_RS09505 or WGO_RS12520 | -
RE3237C: RE3237 | H2O + nervonyl coenzyme A <-> CoA + H+ + nervonate | cytosol | - | WGO_RS09505 or WGO_RS12520 | -
RE3238C: RE3238 | 11-cis-eicosenoyl-CoA + H2O <-> Eicosenoic acid + CoA + H+ | cytosol | - | WGO_RS12520 or WGO_RS09505 | -
RE3239C: RE3239 | cis-13-docosenoyl-CoA + H2O <-> CoA + docosenoic acid (C22:1) + H+ | cytosol | - | WGO_RS12520 or WGO_RS09505 | -